Urea cycle in Escherichia coli KTE167
Subsystem of AGORA2 Escherichia coli KTE167, a genome-scale metabolic model of Escherichia coli KTE167, version 2.01. It holds 8 reactions and 18 genes.

reaction | equation | compartment | EC | gene rule | PMID
N-acetylglutamate synthase | Acetyl-CoA + L-glutamate → N-acetyl-L-glutamate(2-) + CoA + H+ | cytosol | 2.3.1.1 | 1169398.3.2782_1.peg | -
Acetylornithine deacetylase, reversible | N(2)-acetyl-L-ornithine + H2O ⇌ Acetate + Ornithine | cytosol | 3.5.1.14, 3.5.1.16 | 1169398.3.1621_10.peg or 1169398.3.2592_14.peg or 1169398.3.3361_8.peg | -
Glycine Amidinotransferase, Cytosolic | L-arginine + Glycine ⇌ guanidinoacetic acid + Ornithine | cytosol | 2.1.4.1 | WKM_RS03855 or WKM_RS00905 or WKM_RS20270 or WKM_RS11660 | -
ornithine carbamoyltransferase | Carbamoyl phosphate + Ornithine ⇌ L-citrulline + H+ + phosphate | cytosol | 2.1.3.3 | 1169398.3.4415_21.peg or 1169398.3.4420_21.peg | -
Ornithine Decarboxylase | H+ + Ornithine → CO2 + Putrescine | cytosol | 4.1.1.17 | (WKM_RS21235 or WKM_RS09405 or WP_001524296.1 or WP_000839820.1) or (WKM_RS09945 or WP_001120722.1) | -
Spermidine Synthase | S-Adenosylmethioninamine + Putrescine → 5-Methylthioadenosine + H+ + Spermidine | cytosol | 2.5.1.16 | WKM_RS17570 | -
N-acetyl-g-glutamyl-phosphate reductase | 2-acetamido-5-oxopentanoate + NADP+ + phosphate ⇌ N-acetyl-L-gamma-glutamyl phosphate(3-) + H+ + NADPH | cytosol | 1.2.1.38 | 1169398.3.4085_5.peg | -
L-Glutamate 5-Semialdehyde Dehydratase (Spontaneous) | L-Glutamate 5-semialdehyde → 1-Pyrroline-5-carboxylate + H2O + H+ | cytosol | - | - | -